SRR9219953.asm1 (Gibbons-Lab/2021_microbiome_course_data): Xenobiotic tolerance
Organism: an organism or community that the file does not name
11 reactions and 6 genes.
The model file names no subsystems; reactions are grouped by the subsystem or pathway that their identifiers have in BiGG, VMH, KEGG or MetaCyc, so a group may be only a fragment of its pathway.

1. TNT nitroreductase 4 Hydroxylamino 2 6 dinitrotoluene (TNTR1)
   H+ + 2 NADPH + 2 4 6 Trinitrotoluene => 4 Hydroxylamino 2 6 dinitrotoluene + H2O + 2 NADP+  (cytosol)
   Genes: k141_112_112 or k141_48_195 or k141_95_754

2. 2 4 6 dinitrotoluene meisenheimer dihydrideTNT derived hydroxylamines condensation (TNTHAC1)
   4 Hydroxylamino 2 6 dinitrotoluene + 2 4 6 trinitrotoluene Meisenheimer dihydride complex => N N bis 3 5 dinitrotolyl amine + H2O + Nitrite  (cytosol)
   Genes: none (spontaneous)

3. N N bis 3 5 dinitrotolyl  amine extrusion pump (DNTAep)
   N N bis 3 5 dinitrotolyl amine [cytosol] + H+ [periplasm] => N N bis 3 5 dinitrotolyl amine [extracellular space] + H+ [cytosol]
   Genes: k141_41_6 and k141_47_6

4. TNT nitroreductase 4 Hydroxylamino 2 6 dinitrotoluene (TNTR1x)
   H+ + 2 NADH + 2 4 6 Trinitrotoluene => 4 Hydroxylamino 2 6 dinitrotoluene + H2O + 2 NAD+  (cytosol)
   Genes: k141_112_112 or k141_95_1024

5. TNT nitroreductase 2 Hydroxylamino 4 6 dinitrotoluene (TNTR2)
   H+ + 2 NADPH + 2 4 6 Trinitrotoluene => 2 Hydroxylamino 4 6 dinitrotoluene + H2O + 2 NADP+  (cytosol)
   Genes: k141_112_112 or k141_48_195

6. 2 4 6 dinitrotoluene meisenheimer dihydrideTNT derived hydroxylamines condensation (TNTHAC2)
   2 Hydroxylamino 4 6 dinitrotoluene + 2 4 6 trinitrotoluene Meisenheimer dihydride complex => N 2 methyl 3 5 dinitrophenyl 4 methyl 3 5 dinitroaniline + H2O + Nitrite  (cytosol)
   Genes: none (spontaneous)

7. N  2 methyl 3 5 dinitrophenyl  4 methyl 3 5 dinitroaniline extrusion pump (MDNTHAep)
   N 2 methyl 3 5 dinitrophenyl 4 methyl 3 5 dinitroaniline [cytosol] + H+ [periplasm] => N 2 methyl 3 5 dinitrophenyl 4 methyl 3 5 dinitroaniline [extracellular space] + H+ [cytosol]
   Genes: k141_41_6 and k141_47_6

8. TNT nitroreductase 2 Hydroxylamino 4 6 dinitrotoluene (TNTR2x)
   H+ + 2 NADH + 2 4 6 Trinitrotoluene => 2 Hydroxylamino 4 6 dinitrotoluene + H2O + 2 NAD+  (cytosol)
   Genes: k141_112_112

9. TNT nitroreductase Meisenheimer monohydride complex forming (TNTR3)
   H+ + NADPH + 2 2 4 6 Trinitrotoluene => NADP+ + 2 2 4 6 Trinitrotoluene Meisenheimer monohydride complex  (cytosol)
   Genes: k141_112_112

10. TNT nitroreductase Meisenheimer dihydride complex forming (TNTR4)
   H+ + NADPH + 2 2 4 6 Trinitrotoluene Meisenheimer monohydride complex => NADP+ + 2 2 4 6 trinitrotoluene Meisenheimer dihydride complex  (cytosol)
   Genes: k141_112_112

11. 2 4 6 trinitrotoluene extrusion pump (TNTep)
   H+ [periplasm] + 2 4 6 Trinitrotoluene [cytosol] => H+ [cytosol] + 2 4 6 Trinitrotoluene [extracellular space]
   Genes: k141_41_6 and k141_47_6